# Protein processing in endoplasmic reticulum - Pseudomonas putida ND6
KEGG pathway ppi04141
Organism: Pseudomonas putida ND6 (Prokaryotes > Bacteria > other Gammaproteobacteria > Pseudomonas)
Genes are placed on KEGG's reference pathway by orthology. The organism may not use every step.
Class: Genetic Information Processing > Folding, sorting and degradation

[Genes]
YSA_08500: heat shock protein 90 [K04079]
YSA_10822: heat shock protein Hsp20 [K13993]
